Transport, extracellular in Streptococcus agalactiae BSU167 (part 1 of 3)
Subsystem of AGORA2 Streptococcus agalactiae BSU167, a genome-scale metabolic model of Streptococcus agalactiae BSU167, version 2.01. It holds 463 reactions and 112 genes.

reaction | equation | compartment | EC | gene rule | PMID
Glucuronate transport in via proton symport (in),1-hydroxy S-ibuprofen-glucuronide | 1-hydroxy S-ibuprofen-glucuronide [extracellular space] + H+ [extracellular space] → 1-hydroxy S-ibuprofen-glucuronide [cytosol] + H+ [cytosol] | several | - | - | -
beta-glucuronidase reaction product export,1-hydroxy S-ibuprofen | 1-hydroxy S-ibuprofen [cytosol] → 1-hydroxy S-ibuprofen [extracellular space] | several | - | - | -
Glucuronate transport in via proton symport 1-OH-midazolam-glucuronide | 1-OH-midazolam-glucuronide [extracellular space] + H+ [extracellular space] → 1-OH-midazolam-glucuronide [cytosol] + H+ [cytosol] | several | - | - | -
beta-glucuronidase reaction product export 1-OH-midazolam | 1-OH-midazolam [cytosol] → 1-OH-midazolam [extracellular space] | several | - | - | -
Glucuronate transport in via proton symport 2-hydroxy-atorvastatin-acyl-glucuronide | 2-hydroxy-atorvastatin-acyl-glucuronide [extracellular space] + H+ [extracellular space] → 2-hydroxy-atorvastatin-acyl-glucuronide [cytosol] + H+ [cytosol] | several | - | - | -
beta-glucuronidase reaction product export 2-hydroxy-atorvastatin-acid / ortho-hydroxy-atorvastatin acid | 2-hydroxy-atorvastatin-acid / ortho-hydroxy-atorvastatin acid [cytosol] → 2-hydroxy-atorvastatin-acid / ortho-hydroxy-atorvastatin acid [extracellular space] | several | - | - | -
Glucuronate transport in via proton symport 2-hydroxy-atorvastatin-lactone-glucuronide | 2-hydroxy-atorvastatin-lactone-glucuronide [extracellular space] + H+ [extracellular space] → 2-hydroxy-atorvastatin-lactone-glucuronide [cytosol] + H+ [cytosol] | several | - | - | -
beta-glucuronidase reaction product export 2-hydroxy-atorvastatin-lactone / ortho-hydroxy-atorvastatin lactone | 2-hydroxy-atorvastatin-lactone / ortho-hydroxy-atorvastatin lactone [cytosol] → 2-hydroxy-atorvastatin-lactone / ortho-hydroxy-atorvastatin lactone [extracellular space] | several | - | - | -
Glucuronate transport in via proton symport (in),2-hydroxy S-ibuprofen-glucuronide | 2-hydroxy S-ibuprofen-glucuronide [extracellular space] + H+ [extracellular space] → 2-hydroxy S-ibuprofen-glucuronide [cytosol] + H+ [cytosol] | several | - | - | -
beta-glucuronidase reaction product export,2-hydroxy-S-ibuprofen | 2-hydroxy-S-ibuprofen [cytosol] → 2-hydroxy-S-ibuprofen [extracellular space] | several | - | - | -
Glucuronate transport in via proton symport 2-Hydroxy Carbamazepine Glucuronide | 2-Hydroxy Carbamazepine Glucuronide [extracellular space] + H+ [extracellular space] → 2-Hydroxy Carbamazepine Glucuronide [cytosol] + H+ [cytosol] | several | - | - | -
beta-glucuronidase reaction product export 2-Hydroxycarbamazepine | 2-Hydroxycarbamazepine [cytosol] → 2-Hydroxycarbamazepine [extracellular space] | several | - | - | -
Glucuronate transport in via proton symport 2-Hydroxymetronidazole Glucuronide | 2-Hydroxymetronidazole Glucuronide [extracellular space] + H+ [extracellular space] → 2-Hydroxymetronidazole Glucuronide [cytosol] + H+ [cytosol] | several | - | - | -
beta-glucuronidase reaction product export 2-Hydroxymetronidazole | 2-Hydroxymetronidazole [cytosol] → 2-Hydroxymetronidazole [extracellular space] | several | - | - | -
Glucuronate transport in via proton symport (in),3-hydroxy S-ibuprofen-glucuronide | 3-hydroxy S-ibuprofen-glucuronide [extracellular space] + H+ [extracellular space] → 3-hydroxy S-ibuprofen-glucuronide [cytosol] + H+ [cytosol] | several | - | - | -
beta-glucuronidase reaction product export,3-hydroxy S-ibuprofen | 3-hydroxy S-ibuprofen [cytosol] → 3-hydroxy S-ibuprofen [extracellular space] | several | - | - | -
beta-glucuronidase reaction product export 3-methoxy-acetaminophen | 3-methoxy-acetaminophen [cytosol] → 3-methoxy-acetaminophen [extracellular space] | several | - | - | -
Glucuronate transport in via proton symport 3-Hydroxy Carbamazepine Glucuronide | 3-Hydroxy Carbamazepine Glucuronide [extracellular space] + H+ [extracellular space] → 3-Hydroxy Carbamazepine Glucuronide [cytosol] + H+ [cytosol] | several | - | - | -
beta-glucuronidase reaction product export 3-Hydroxycarbamazepine | 3-Hydroxycarbamazepine [cytosol] → 3-Hydroxycarbamazepine [extracellular space] | several | - | - | -
Glucuronate transport in via proton symport 3-Hydroxydesloratadine Glucuronide | 3-Hydroxydesloratadine Glucuronide [extracellular space] + H+ [extracellular space] → 3-Hydroxydesloratadine Glucuronide [cytosol] + H+ [cytosol] | several | - | - | -
beta-glucuronidase reaction product export 3-Hydroxydesloratadine | 3-Hydroxydesloratadine [cytosol] → 3-Hydroxydesloratadine [extracellular space] | several | - | - | -
Glucuronate transport in via proton symport 3-Hydroxy N-Desethylamiodarone Glucuronide (3-Hydroxy_MDEA_Glc) (M15) | 3-Hydroxy N-Desethylamiodarone Glucuronide (3-Hydroxy_MDEA_Glc) (M15) [extracellular space] + H+ [extracellular space] → 3-Hydroxy N-Desethylamiodarone Glucuronide (3-Hydroxy_MDEA_Glc) (M15) [cytosol] + H+ [cytosol] | several | - | - | -
beta-glucuronidase reaction product export 3-Hydroxy N-Desethylamiodarone (3-Hydroxy_MDEA) (M8) | 3-Hydroxy N-Desethylamiodarone (3-Hydroxy_MDEA) (M8) [cytosol] → 3-Hydroxy N-Desethylamiodarone (3-Hydroxy_MDEA) (M8) [extracellular space] | several | - | - | -
Glucuronate transport in via proton symport 3-Hydroxymorphinan O-Glucuronide | 3-Hydroxymorphinan O-Glucuronide [extracellular space] + H+ [extracellular space] → 3-Hydroxymorphinan O-Glucuronide [cytosol] + H+ [cytosol] | several | - | - | -
beta-glucuronidase reaction product export 3-Hydroxymorphinan | 3-Hydroxymorphinan [cytosol] → 3-Hydroxymorphinan [extracellular space] | several | - | - | -
Glucuronate transport in via proton symport 4-Dehydroxytempol 1-O-Glucuronide | 4-Dehydroxytempol 1-O-Glucuronide [extracellular space] + H+ [extracellular space] → 4-Dehydroxytempol 1-O-Glucuronide [cytosol] + H+ [cytosol] | several | - | - | -
beta-glucuronidase reaction product export 4-Dehydroxytempol | 4-Dehydroxytempol [cytosol] → 4-Dehydroxytempol [extracellular space] | several | - | - | -
Glucuronate transport in via proton symport 4-OH-midazolam-glucuronide | 4-OH-midazolam-glucuronide [extracellular space] + H+ [extracellular space] → 4-OH-midazolam-glucuronide [cytosol] + H+ [cytosol] | several | - | - | -
beta-glucuronidase reaction product export 4-OH-midazolam | 4-OH-midazolam [cytosol] → 4-OH-midazolam [extracellular space] | several | - | - | -
Glucuronate transport in via proton symport 4-Hydroxydiclofenac Glucuronide | 4-Hydroxydiclofenac Glucuronide [extracellular space] + H+ [extracellular space] → 4-Hydroxydiclofenac Glucuronide [cytosol] + H+ [cytosol] | several | - | - | -
beta-glucuronidase reaction product export 4-Hydroxydiclofenac | 4-Hydroxydiclofenac [cytosol] → 4-Hydroxydiclofenac [extracellular space] | several | - | - | -
Glucuronate transport in via proton symport 4-Hydroxybenzyl Ketoprofen Glucuronide | 4-Hydroxybenzyl Ketoprofen Glucuronide [extracellular space] + H+ [extracellular space] → 4-Hydroxybenzyl Ketoprofen Glucuronide [cytosol] + H+ [cytosol] | several | - | - | -
beta-glucuronidase reaction product export 4-Hydroxybenzyl Ketoprofen | 4-Hydroxybenzyl Ketoprofen [cytosol] → 4-Hydroxybenzyl Ketoprofen [extracellular space] | several | - | - | -
Glucuronate transport in via proton symport 4-Hydroxy Levamisole Glucuronide | 4-Hydroxy Levamisole Glucuronide [extracellular space] + H+ [extracellular space] → 4-Hydroxy Levamisole Glucuronide [cytosol] + H+ [cytosol] | several | - | - | -
beta-glucuronidase reaction product export 4-Hydroxy Levamisole (M1) | 4-Hydroxy Levamisole (M1) [cytosol] → 4-Hydroxy Levamisole (M1) [extracellular space] | several | - | - | -
Glucuronate transport in via proton symport 4-Hydroxymethamphetamine Glucuronide | 4-Hydroxymethamphetamine Glucuronide [extracellular space] + H+ [extracellular space] → 4-Hydroxymethamphetamine Glucuronide [cytosol] + H+ [cytosol] | several | - | - | -
beta-glucuronidase reaction product export 4-Hydroxymethamphetamine | 4-Hydroxymethamphetamine [cytosol] → 4-Hydroxymethamphetamine [extracellular space] | several | - | - | -
Glucuronate transport in via proton symport 4-Hydroxypropranolol Glucuronide | 4-Hydroxypropranolol Glucuronide [extracellular space] + H+ [extracellular space] → 4-Hydroxypropranolol Glucuronide [cytosol] + H+ [cytosol] | several | - | - | -
beta-glucuronidase reaction product export 4-Hydroxypropanolol | 4-Hydroxypropanolol [cytosol] → 4-Hydroxypropanolol [extracellular space] | several | - | - | -
Glucuronate transport in via proton symport 4-Hydroxy Triazolam Glucuronide | 4-Hydroxy Triazolam Glucuronide [extracellular space] + H+ [extracellular space] → 4-Hydroxy Triazolam Glucuronide [cytosol] + H+ [cytosol] | several | - | - | -
beta-glucuronidase reaction product export 4-Hydroxytriazolam | 4-Hydroxytriazolam [cytosol] → 4-Hydroxytriazolam [extracellular space] | several | - | - | -
Glucuronate transport in via proton symport 4-Hydroxyvoriconazole Glucuronide | 4-Hydroxyvoriconazole Glucuronide [extracellular space] + H+ [extracellular space] → 4-Hydroxyvoriconazole Glucuronide [cytosol] + H+ [cytosol] | several | - | - | -
beta-glucuronidase reaction product export 4-Hydroxyvoriconazole | 4-Hydroxyvoriconazole [cytosol] → 4-Hydroxyvoriconazole [extracellular space] | several | - | - | -
Glucuronate transport in via proton symport 5-hydroxy-fluvastatin-glucuronide | 5-hydroxy-fluvastatin-glucuronide [extracellular space] + H+ [extracellular space] → 5-hydroxy-fluvastatin-glucuronide [cytosol] + H+ [cytosol] | several | - | - | -
beta-glucuronidase reaction product export 5-hydroxy-fluvastatin | 5-hydroxy-fluvastatin [cytosol] → 5-hydroxy-fluvastatin [extracellular space] | several | - | - | -
Glucuronate transport in via proton symport 5-Hydroxy-Sulfapyridine-O-Glucuronide | 5-Hydroxy-Sulfapyridine-O-Glucuronide [extracellular space] + H+ [extracellular space] → 5-Hydroxy-Sulfapyridine-O-Glucuronide [cytosol] + H+ [cytosol] | several | - | - | -
beta-glucuronidase reaction product export 5-Hydroxy-Sulfapyridine | 5-Hydroxy-Sulfapyridine [cytosol] → 5-Hydroxy-Sulfapyridine [extracellular space] | several | - | - | -
Glucuronate transport in via proton symport 6-beta-OH-gliclazide-glucuronide | 6-beta-OH-gliclazide-glucuronide [extracellular space] + H+ [extracellular space] → 6-beta-OH-gliclazide-glucuronide [cytosol] + H+ [cytosol] | several | - | - | -
beta-glucuronidase reaction product export 6-beta-OH-gliclazide | 6-beta-OH-gliclazide [cytosol] → 6-beta-OH-gliclazide [extracellular space] | several | - | - | -
Glucuronate transport in via proton symport 6-hydroxy-fluvastatin-glucuronide | 6-hydroxy-fluvastatin-glucuronide [extracellular space] + H+ [extracellular space] → 6-hydroxy-fluvastatin-glucuronide [cytosol] + H+ [cytosol] | several | - | - | -
beta-glucuronidase reaction product export 6-hydroxy-fluvastatin | 6-hydroxy-fluvastatin [cytosol] → 6-hydroxy-fluvastatin [extracellular space] | several | - | - | -
Glucuronate transport in via proton symport (in),7-beta-OH-gliclazide-glucuronide | 7-beta-OH-gliclazide-glucuronide [extracellular space] + H+ [extracellular space] → 7-beta-OH-gliclazide-glucuronide [cytosol] + H+ [cytosol] | several | - | - | -
beta-glucuronidase reaction product export,7-beta-OH-gliclazide | 7-beta-OH-gliclazide [cytosol] → 7-beta-OH-gliclazide [extracellular space] | several | - | - | -
Glucuronate transport in via proton symport 7-hydroxy-Efavirenz Glucuronide | 7-hydroxy-Efavirenz Glucuronide [extracellular space] + H+ [extracellular space] → 7-hydroxy-Efavirenz Glucuronide [cytosol] + H+ [cytosol] | several | - | - | -
beta-glucuronidase reaction product export 7-hydroxy-Efavirenz | 7-hydroxy-Efavirenz [cytosol] → 7-hydroxy-Efavirenz [extracellular space] | several | - | - | -
Glucuronate transport in via proton symport 8 14-Dihydroxyefavirenz Glucuronide | 8,14-Dihydroxyefavirenz Glucuronide [extracellular space] + H+ [extracellular space] → 8,14-Dihydroxyefavirenz Glucuronide [cytosol] + H+ [cytosol] | several | - | - | -
beta-glucuronidase reaction product export 8 14-Dihydroxyefavirenz | 8,14-Dihydroxyefavirenz [cytosol] → 8,14-Dihydroxyefavirenz [extracellular space] | several | - | - | -
Glucuronate transport in via proton symport 8-hydroxy-Efavirenz Glucuronide | 8-hydroxy-Efavirenz Glucuronide [extracellular space] + H+ [extracellular space] → 8-hydroxy-Efavirenz Glucuronide [cytosol] + H+ [cytosol] | several | - | - | -
beta-glucuronidase reaction product export 8-hydroxy-Efavirenz | 8-hydroxy-Efavirenz [cytosol] → 8-hydroxy-Efavirenz [extracellular space] | several | - | - | -
Acetaldehyde Reversible Transport | Acetaldehyde [extracellular space] ⇌ Acetaldehyde [cytosol] | several | - | - | -
N-acetylglucosamine transport via proton symport irreversible | N-acetyl-D-glucosamine [extracellular space] + H+ [extracellular space] → N-acetyl-D-glucosamine [cytosol] + H+ [cytosol] | several | - | - | -
N-Acetyl-D-glucosamine transport via PEP:Pyr PTS | N-acetyl-D-glucosamine [extracellular space] + Phosphoenolpyruvate [cytosol] → N-acetyl-D-glucosamine 6-phosphate(2-) [cytosol] + Pyruvate [cytosol] | several | 2.7.1.69 | SAG0110_RS119150 and unknown genes | -
Glucuronate transport in via proton symport Acetaminophen glucuronide | Acetaminophen glucuronide [extracellular space] + H+ [extracellular space] → Acetaminophen glucuronide [cytosol] + H+ [cytosol] | several | - | - | -
Glucuronate transport in via proton symport Acetaminophen Glucuronide | Acetaminophen Glucuronide [extracellular space] + H+ [extracellular space] → Acetaminophen Glucuronide [cytosol] + H+ [cytosol] | several | - | - | -
beta-glucuronidase reaction product export Acetaminophen | acetaminophen/ paracetamol [cytosol] → acetaminophen/ paracetamol [extracellular space] | several | - | - | -
N-acetylneuraminic acid uptake via ABC transporter | N-acetylneuraminate [extracellular space] + ATP [cytosol] + H2O [cytosol] → N-acetylneuraminate [cytosol] + ADP [cytosol] + H+ [cytosol] + phosphate [cytosol] | several | - | - | -
R acetoin diffusion | (R)-Acetoin [extracellular space] ⇌ (R)-Acetoin [cytosol] | several | - | - | -
Glucuronate transport in via proton symport Acetyl 4-Aminobenzoylglycine Glucuronide | Acetyl 4-Aminobenzoylglycine Glucuronide [extracellular space] + H+ [extracellular space] → Acetyl 4-Aminobenzoylglycine Glucuronide [cytosol] + H+ [cytosol] | several | - | - | -
beta-glucuronidase reaction product export Acetyl 4-Aminobenzoylglycine | Acetyl 4-Aminobenzoylglycine [cytosol] → Acetyl 4-Aminobenzoylglycine [extracellular space] | several | - | - | -
acetate transporter | Acetate [extracellular space] ⇌ Acetate [cytosol] | several | - | - | -
Adenosine Transport Cnt3 | Adenosine [extracellular space] + H+ [extracellular space] ⇌ Adenosine [cytosol] + H+ [cytosol] | several | - | - | -
L-alanyl-L-aspartate transport via ABC system | L-alanyl-L-aspartate [extracellular space] + ATP [cytosol] + H2O [cytosol] → ADP [cytosol] + L-alanyl-L-aspartate [cytosol] + H+ [cytosol] + phosphate [cytosol] | several | - | SAG0110_RS112915 or (SAG0110_RS112925 or SAG0110_RS116645) or (SAG0110_RS112920 or SAG0110_RS116640) or (SAG0110_RS112935 or SAG0110_RS118530) | -
L-alanyl-L-glutamine transport via ABC system | L-alanyl-L-glutamine [extracellular space] + ATP [cytosol] + H2O [cytosol] → ADP [cytosol] + L-alanyl-L-glutamine [cytosol] + H+ [cytosol] + phosphate [cytosol] | several | - | SAG0110_RS112915 or (SAG0110_RS112925 or SAG0110_RS116645) or (SAG0110_RS112920 or SAG0110_RS116640) or (SAG0110_RS112935 or SAG0110_RS118530) | -
L-alanyl-L-glutamate transport via ABC system | L-alanyl-L-glutamate [extracellular space] + ATP [cytosol] + H2O [cytosol] → ADP [cytosol] + L-alanyl-L-glutamate [cytosol] + H+ [cytosol] + phosphate [cytosol] | several | - | SAG0110_RS112915 or (SAG0110_RS112925 or SAG0110_RS116645) or (SAG0110_RS116640 or SAG0110_RS112920) or (SAG0110_RS112935 or SAG0110_RS118530) | -
L-alanylglycine transport via ABC system | L-alanylglycine [extracellular space] + ATP [cytosol] + H2O [cytosol] → ADP [cytosol] + L-alanylglycine [cytosol] + H+ [cytosol] + phosphate [cytosol] | several | - | SAG0110_RS112915 or (SAG0110_RS112925 or SAG0110_RS116645) or (SAG0110_RS112920 or SAG0110_RS116640) or (SAG0110_RS112935 or SAG0110_RS118530) | -
L-alanyl-L-histidine transport via ABC system | L-alanyl-L-histidine [extracellular space] + ATP [cytosol] + H2O [cytosol] → ADP [cytosol] + L-alanyl-L-histidine [cytosol] + H+ [cytosol] + phosphate [cytosol] | several | - | SAG0110_RS112915 or (SAG0110_RS116645 or SAG0110_RS112925) or (SAG0110_RS112920 or SAG0110_RS116640) or (SAG0110_RS112935 or SAG0110_RS118530) | -
L-alanyl-L-leucine transport via ABC system | L-alanyl-L-leucine [extracellular space] + ATP [cytosol] + H2O [cytosol] → ADP [cytosol] + L-alanyl-L-leucine [cytosol] + H+ [cytosol] + phosphate [cytosol] | several | - | SAG0110_RS112915 or (SAG0110_RS116645 or SAG0110_RS112925) or (SAG0110_RS112920 or SAG0110_RS116640) or (SAG0110_RS112935 or SAG0110_RS118530) | -
L-alanyl-L-threonine transport via ABC system | L-alanyl-L-threonine [extracellular space] + ATP [cytosol] + H2O [cytosol] → ADP [cytosol] + L-alanyl-L-threonine [cytosol] + H+ [cytosol] + phosphate [cytosol] | several | - | SAG0110_RS112915 or (SAG0110_RS112925 or SAG0110_RS116645) or (SAG0110_RS116640 or SAG0110_RS112920) or (SAG0110_RS112935 or SAG0110_RS118530) | -
L-Alanine Reversible Transport via Proton Symport | L-alanine [extracellular space] + H+ [extracellular space] ⇌ L-alanine [cytosol] + H+ [cytosol] | several | - | - | -
Glucuronate transport in via proton symport 4-Hydroxyalprazolam Glucuronide | 4-Hydroxyalprazolam Glucuronide [extracellular space] + H+ [extracellular space] → 4-Hydroxyalprazolam Glucuronide [cytosol] + H+ [cytosol] | several | - | - | -
beta-glucuronidase reaction product export 4-Hydroxyalprazolam | 4-Hydroxyalprazolam [cytosol] → 4-Hydroxyalprazolam [extracellular space] | several | - | - | -
Glucuronate transport in via proton symport Alpha-Hydroxyalprazolam Glucuronide | Alpha-Hydroxyalprazolam Glucuronide [extracellular space] + H+ [extracellular space] → Alpha-Hydroxyalprazolam Glucuronide [cytosol] + H+ [cytosol] | several | - | - | -
beta-glucuronidase reaction product export Alpha-Hydroxyalprazolam | Alpha-Hydroxyalprazolam [cytosol] → Alpha-Hydroxyalprazolam [extracellular space] | several | - | - | -
Glucuronate transport in via proton symport Desmethylalfentanil Glucuronide (AM14 Glucuronide) | Desmethylalfentanil Glucuronide (AM14 Glucuronide) [extracellular space] + H+ [extracellular space] → Desmethylalfentanil Glucuronide (AM14 Glucuronide) [cytosol] + H+ [cytosol] | several | - | - | -
beta-glucuronidase reaction product export Desmethylalfentanil (AM14) | Desmethylalfentanil (AM14) [cytosol] → Desmethylalfentanil (AM14) [extracellular space] | several | - | - | -
beta-glucuronidase reaction product export AM1c (cyclosporine) | AM1c (cyclosporine) [cytosol] → AM1c (cyclosporine) [extracellular space] | several | - | - | -
Glucuronate transport in via proton symport AM1c-glucuronide (cyclosporine) | AM1c-glucuronide (cyclosporine) [extracellular space] + H+ [extracellular space] → AM1c-glucuronide (cyclosporine) [cytosol] + H+ [cytosol] | several | - | - | -
Glucuronate transport in via proton symport N-(4-Hydroxyphenyl)Propanamide Glucuronide (AM5 Glucuronide) | N-(4-Hydroxyphenyl)Propanamide Glucuronide (AM5 Glucuronide) [extracellular space] + H+ [extracellular space] → N-(4-Hydroxyphenyl)Propanamide Glucuronide (AM5 Glucuronide) [cytosol] + H+ [cytosol] | several | - | - | -
beta-glucuronidase reaction product export N-(4-Hydroxyphenyl)Propanamide (AM5) | N-(4-Hydroxyphenyl)Propanamide (AM5) [cytosol] → N-(4-Hydroxyphenyl)Propanamide (AM5) [extracellular space] | several | - | - | -
Glucuronate transport in via proton symport Desmethylnoralfentanil Glucuronide (AM6 Glucuronide) | Desmethylnoralfentanil Glucuronide (AM6 Glucuronide) [extracellular space] + H+ [extracellular space] → Desmethylnoralfentanil Glucuronide (AM6 Glucuronide) [cytosol] + H+ [cytosol] | several | - | - | -
beta-glucuronidase reaction product export Desmethylnoralfentanil (AM6) | Desmethylnoralfentanil (AM6) [cytosol] → Desmethylnoralfentanil (AM6) [extracellular space] | several | - | - | -
Glucuronate transport in via proton symport Carboxylamiodarone Glucuronide (M19) | Carboxylamiodarone Glucuronide (M19) [extracellular space] + H+ [extracellular space] → Carboxylamiodarone Glucuronide (M19) [cytosol] + H+ [cytosol] | several | - | - | -
beta-glucuronidase reaction product export Carboxylamiodarone (M12) | Carboxylamiodarone (M12) [cytosol] → Carboxylamiodarone (M12) [extracellular space] | several | - | - | -
Glucuronate transport in via proton symport Amiodarone Glucuronide (M16) | Amiodarone Glucuronide (M16) [extracellular space] + H+ [extracellular space] → Amiodarone Glucuronide (M16) [cytosol] + H+ [cytosol] | several | - | - | -
beta-glucuronidase reaction product export Amiodarone | Amiodarone [cytosol] → Amiodarone [extracellular space] | several | - | - | -
Glucuronate transport in via proton symport Amantadine M6 Glucuronide | Amantadine M6 Glucuronide [extracellular space] + H+ [extracellular space] → Amantadine M6 Glucuronide [cytosol] + H+ [cytosol] | several | - | - | -
beta-glucuronidase reaction product export Oxidation Product Of M3 M6 | Oxidation Product Of M3 M6 [cytosol] → Oxidation Product Of M3 M6 [extracellular space] | several | - | - | -
Glucuronate transport in via proton symport 4-Aminobenzoylglycine Glucuronide | 4-Aminobenzoylglycine Glucuronide [extracellular space] + H+ [extracellular space] → 4-Aminobenzoylglycine Glucuronide [cytosol] + H+ [cytosol] | several | - | - | -
beta-glucuronidase reaction product export 4-Aminobenzoylglycine | 4-Aminobenzoylglycine [cytosol] → 4-Aminobenzoylglycine [extracellular space] | several | - | - | -
arbutin transport via PEP:Pyr PTS | Arbutin [extracellular space] + Phosphoenolpyruvate [cytosol] → Arbutin 6-phosphate [cytosol] + Pyruvate [cytosol] | several | - | (SAG0110_RS119300 or SAG0110_RS113540) and unknown gene and (SAG0110_RS113540 or SAG0110_RS119300) and (SAG0110_RS113540 or SAG0110_RS119300) and SAG0110_RS119150 | -
L-arabinose transport via ABC system | L-arabinose [extracellular space] + ATP [cytosol] + H2O [cytosol] → ADP [cytosol] + L-arabinose [cytosol] + H+ [cytosol] + phosphate [cytosol] | several | 3.6.3.17 | SAG0110_RS120825 | -
L arginine transport in via proton symport | L-arginine [extracellular space] + H+ [extracellular space] → L-arginine [cytosol] + H+ [cytosol] | several | - | - | -
Y+Lat2 Utilized Transport | L-arginine [extracellular space] + Ornithine [cytosol] ⇌ L-arginine [cytosol] + Ornithine [extracellular space] | several | - | SAG0110_RS121550 or SAG0110_RS121350 | -
arsenobetaine transport in via ABC system | Arsenobetaine [extracellular space] + ATP [cytosol] + H2O [cytosol] → ADP [cytosol] + Arsenobetaine [cytosol] + H+ [cytosol] + phosphate [cytosol] | several | - | SAG0110_RS121200 and SAG0110_RS121200 and SAG0110_RS121195 | -
arsenobetaine transport in via proton symport | Arsenobetaine [extracellular space] + H+ [extracellular space] ⇌ Arsenobetaine [cytosol] + H+ [cytosol] | several | - | SAG0110_RS114090 | -
L-asparagine reversible transport via proton symport | L-asparagine [extracellular space] + H+ [extracellular space] ⇌ L-asparagine [cytosol] + H+ [cytosol] | several | - | - | -
L-aspartate reversible transport via proton symport | L-aspartate [extracellular space] + H+ [extracellular space] ⇌ L-aspartate [cytosol] + H+ [cytosol] | several | - | - | -
beta-glucuronidase reaction product export atorvastatin-acid | atorvastatin-acid [cytosol] → atorvastatin-acid [extracellular space] | several | - | - | -
Glucuronate transport in via proton symport atorvastatin-acyl-glucuronide / G2 | atorvastatin-acyl-glucuronide / G2 [extracellular space] + H+ [extracellular space] → atorvastatin-acyl-glucuronide / G2 [cytosol] + H+ [cytosol] | several | - | - | -
Glucuronate transport in via proton symport atorvastatin-ether-glucuronide -G1 | atorvastatin-ether-glucuronide -G1 [extracellular space] + H+ [extracellular space] → atorvastatin-ether-glucuronide -G1 [cytosol] + H+ [cytosol] | several | - | - | -
Glucuronate transport in via proton symport atorvastatin-lactone-ether-glucuronide / G3 | atorvastatin-lactone-ether-glucuronide / G3 [extracellular space] + H+ [extracellular space] → atorvastatin-lactone-ether-glucuronide / G3 [cytosol] + H+ [cytosol] | several | - | - | -
beta-glucuronidase reaction product export atorvastatin-lactone | atorvastatin-lactone [cytosol] → atorvastatin-lactone [extracellular space] | several | - | - | -
Glucuronate transport in via proton symport Bis-(P-Hydroxy-Phenyl)-Pyridyl-2-Methane Glucuronide | Bis-(P-Hydroxy-Phenyl)-Pyridyl-2-Methane Glucuronide [extracellular space] + H+ [extracellular space] → Bis-(P-Hydroxy-Phenyl)-Pyridyl-2-Methane Glucuronide [cytosol] + H+ [cytosol] | several | - | - | -
beta-glucuronidase reaction product export (Bis-(P-Hydroxyphenyl)-Pyridyl-2-Methane | (Bis-(P-Hydroxyphenyl)-Pyridyl-2-Methane [cytosol] → (Bis-(P-Hydroxyphenyl)-Pyridyl-2-Methane [extracellular space] | several | - | - | -
beta-glucuronidase reaction product export BILR 355 | BILR 355 [cytosol] → BILR 355 [extracellular space] | several | - | - | -
Glucuronate transport in via proton symport BILR M10 | BILR M10 [extracellular space] + H+ [extracellular space] → BILR M10 [cytosol] + H+ [cytosol] | several | - | - | -
Glucuronate transport in via proton symport BILR M12 | BILR M12 [extracellular space] + H+ [extracellular space] → BILR M12 [cytosol] + H+ [cytosol] | several | - | - | -
beta-glucuronidase reaction product export BILR M14 | BILR M14 [cytosol] → BILR M14 [extracellular space] | several | - | - | -
Glucuronate transport in via proton symport BILR M15 | BILR M15 [extracellular space] + H+ [extracellular space] → BILR M15 [cytosol] + H+ [cytosol] | several | - | - | -
Glucuronate transport in via proton symport BILR M16 | BILR M16 [extracellular space] + H+ [extracellular space] → BILR M16 [cytosol] + H+ [cytosol] | several | - | - | -
beta-glucuronidase reaction product export BILR M7 | BILR M7 [cytosol] → BILR M7 [extracellular space] | several | - | - | -
Glucuronate transport in via proton symport Bosentan Glucuronide | Bosentan Glucuronide [extracellular space] + H+ [extracellular space] → Bosentan Glucuronide [cytosol] + H+ [cytosol] | several | - | - | -
beta-glucuronidase reaction product export Bosentan | Bosentan [cytosol] → Bosentan [extracellular space] | several | - | - | -
Biotin transport via ABC system | ATP [cytosol] + Biotin [extracellular space] + H2O [cytosol] → ADP [cytosol] + Biotin [cytosol] + H+ [cytosol] + phosphate [cytosol] | several | - | SAG0110_RS114435 or SAG0110_RS122240 | -
Glucuronate transport in via proton symport Benzoic Acid Glucuronide | Benzoic Acid Glucuronide [extracellular space] + H+ [extracellular space] → Benzoic Acid Glucuronide [cytosol] + H+ [cytosol] | several | - | - | -
beta-glucuronidase reaction product export Benzoate | benzoate [cytosol] → benzoate [extracellular space] | several | - | - | -
Glucuronate transport in via proton symport (in),S-carboxy ibuprofen glucuronide | S-carboxy ibuprofen glucuronide [extracellular space] + H+ [extracellular space] → S-carboxy ibuprofen glucuronide [cytosol] + H+ [cytosol] | several | - | - | -
beta-glucuronidase reaction product export,S-carboxy ibuprofen | S-carboxy ibuprofen [cytosol] → S-carboxy ibuprofen [extracellular space] | several | - | - | -
Calcium transport via proton antiport, irreversible | calcium(2+) [extracellular space] + H+ [cytosol] → calcium(2+) [cytosol] + H+ [extracellular space] | several | - | - | -
Glucuronate transport in via proton symport Carbamazepine Glucuronide | Carbamazepine Glucuronide [extracellular space] + H+ [extracellular space] → Carbamazepine Glucuronide [cytosol] + H+ [cytosol] | several | - | - | -
beta-glucuronidase reaction product export Carbamazepine | Carbamazepine [cytosol] → Carbamazepine [extracellular space] | several | - | - | -
cadmium transport out via ABC system | ATP [cytosol] + Cadmium [cytosol] + H2O [cytosol] → ADP [cytosol] + Cadmium [extracellular space] + H+ [cytosol] + phosphate [cytosol] | several | 3.6.3.3, 3.6.3.46 | SAG0110_RS117775 or SAG0110_RS117765 or SAG0110_RS117740 | -
cadmium transport out via antiport, reversible | Cadmium [cytosol] + H+ [extracellular space] + potassium [extracellular space] ⇌ Cadmium [extracellular space] + H+ [cytosol] + potassium [cytosol] | several | - | SAG0110_RS122400 | -
potassium transport via uniport reversible (facilitated diffusion) | potassium [extracellular space] ⇌ potassium [cytosol] | several | - | - | -
potassium proton antiporter irreversible | H+ [extracellular space] + potassium [cytosol] → H+ [cytosol] + potassium [extracellular space] | several | - | (SAG0110_RS117430 or SAG0110_RS117620) or (SAG0110_RS117425 or SAG0110_RS117625) | -
Zinc transport out via antiport | H+ [extracellular space] + potassium [extracellular space] + Zinc [cytosol] ⇌ H+ [cytosol] + potassium [cytosol] + Zinc [extracellular space] | several | - | SAG0110_RS122400 | -
zinc transport via ABC system | ATP [cytosol] + H2O [cytosol] + Zinc [extracellular space] → ADP [cytosol] + H+ [cytosol] + phosphate [cytosol] + Zinc [cytosol] | several | 3.6.3.5 | SAG0110_RS120490 and unknown gene and SAG0110_RS120495 | -
Glucuronate transport in via proton symport CD6168 Glucuronide | CD6168 Glucuronide [extracellular space] + H+ [extracellular space] → CD6168 Glucuronide [cytosol] + H+ [cytosol] | several | - | - | -
beta-glucuronidase reaction product export CD6168 | CD6168 [cytosol] → CD6168 [extracellular space] | several | - | - | -
cellobiose transport via PEPPyr PTS | cellobiose [extracellular space] + Phosphoenolpyruvate [cytosol] → 6-Phospho-beta-D-glucosyl-(1,4)-D-glucose [cytosol] + Pyruvate [cytosol] | several | - | (SAG0110_RS113310 and SAG0110_RS113320) or SAG0110_RS113315 | -
L-cysteinylglycine transport via ABC system | ATP [cytosol] + L-cysteinylglycine [extracellular space] + H2O [cytosol] → ADP [cytosol] + L-cysteinylglycine [cytosol] + H+ [cytosol] + phosphate [cytosol] | several | - | SAG0110_RS112915 or (SAG0110_RS116645 or SAG0110_RS112925) or (SAG0110_RS116640 or SAG0110_RS112920) or (SAG0110_RS118530 or SAG0110_RS112935) | -
Glucuronate transport in via proton symport Chloramphenicol 3-Glucuronide | Chloramphenicol 3-Glucuronide [extracellular space] + H+ [extracellular space] → Chloramphenicol 3-Glucuronide [cytosol] + H+ [cytosol] | several | - | - | -
choline transport via ABC system | ATP [cytosol] + Choline [extracellular space] + H2O [cytosol] → ADP [cytosol] + Choline [cytosol] + H+ [cytosol] + phosphate [cytosol] | several | - | SAG0110_RS120155 and SAG0110_RS120140 and SAG0110_RS120145 and SAG0110_RS120150 | -
Choline ABC transport | ATP [cytosol] + Choline sulfate [extracellular space] + H2O [cytosol] → ADP [cytosol] + Choline sulfate [cytosol] + H+ [cytosol] + phosphate [cytosol] | several | - | SAG0110_RS120150 and SAG0110_RS120145 and SAG0110_RS120155 and SAG0110_RS120140 | -
Glucuronate transport in via proton symport Carboxycelecoxib Glucuronide | Carboxycelecoxib Glucuronide [extracellular space] + H+ [extracellular space] → Carboxycelecoxib Glucuronide [cytosol] + H+ [cytosol] | several | - | - | -
beta-glucuronidase reaction product export Carboxycelecoxib | Carboxycelecoxib [cytosol] → Carboxycelecoxib [extracellular space] | several | - | - | -
Glucuronate transport in via proton symport Celecoxib Glucuronide | Celecoxib Glucuronide [extracellular space] + H+ [extracellular space] → Celecoxib Glucuronide [cytosol] + H+ [cytosol] | several | - | - | -
beta-glucuronidase reaction product export Celecoxib | Celecoxib [cytosol] → Celecoxib [extracellular space] | several | - | - | -
beta-glucuronidase reaction product export Clopidogrel Carboxylic Acid | Clopidogrel Carboxylic Acid [cytosol] → Clopidogrel Carboxylic Acid [extracellular space] | several | - | - | -
Glucuronate transport in via proton symport Clopidogrel Acyl-Beta-D-Glucuronide | Clopidogrel Acyl-Beta-D-Glucuronide [extracellular space] + H+ [extracellular space] → Clopidogrel Acyl-Beta-D-Glucuronide [cytosol] + H+ [cytosol] | several | - | - | -
CO2 Transporter via Diffusion | CO2 [extracellular space] ⇌ CO2 [cytosol] | several | - | - | -
cobalt transport in/out via permease (no H+) | Co2+ [cytosol] ⇌ Co2+ [extracellular space] | several | - | SAG0110_RS118895 or SAG0110_RS117075 or SAG0110_RS122315 | -
L-carnitine transport via ABC system | ATP [cytosol] + L-Carnitine [extracellular space] + H2O [cytosol] → ADP [cytosol] + L-Carnitine [cytosol] + H+ [cytosol] + phosphate [cytosol] | several | - | SAG0110_RS120155 and SAG0110_RS120140 and SAG0110_RS120150 and SAG0110_RS120145 | -
beta-glucuronidase reaction product export cerivastatin-M1 | cerivastatin-M1 [cytosol] → cerivastatin-M1 [extracellular space] | several | - | - | -